YL2 (AGStecher/OMM12-Resource): mycobacterial sulfolipid biosynthesis
Organism: Bifidobacterium animalis
6 reactions and 1 gene.

reaction | equation | compartment | EC | gene rule | PMID
Dodecanoyl-[acyl-carrier-protein] hydrolase | H2O + Dodecanoyl-ACP -> H+ + ACP + ddca | cytosol | 3.1.2.21 | QQQ90002_1 | -
fatty-acyl-ACP hydrolase | H2O + Decanoyl-ACP -> H+ + ACP + Decanoate | cytosol | 3.1.2.14 | - | -
fatty-acyl-ACP hydrolase | H2O + Myristoyl-ACP -> H+ + ACP + Myristic acid | cytosol | 3.1.2.14 | - | -
fatty-acyl-ACP hydrolase | H2O + Octanoyl-ACP -> H+ + ACP + octanoate | cytosol | 3.1.2.14 | - | -
fatty-acyl-ACP hydrolase | H2O + Octadecanoyl-ACP -> H+ + ACP + ocdca | cytosol | 3.1.2.14 | - | -
RXN-9548 | H2O + Stearoyl-[acyl-carrier protein] -> H+ + ACP + ocdca | cytosol | 3.1.2.14 | - | -